Protein modification in Homo sapiens
Subsystem of ecModel (SysBioChalmers/EnzymeConstrained_humanModels), a genome-scale metabolic model of Homo sapiens. It holds 207 reactions and 205 genes.

reaction | equation | compartment | EC | gene rule | PMID
HMR_7624No1: (No1) | omega-N-(ADP-D-ribosyl)-L-arginine [cytosol] + H2O [cytosol] + 0.00013228 prot_P54922 [extracellular] => L-arginine [cytosol] + ADP-ribose [cytosol] | several | - | ADPRH | -
arm_HMR_7622: (arm) | L-arginine + H2O => pmet_HMR_7622 | cytosol | - | PADI2 or PADI3 or PADI1 or PADI4 or PADI6 | -
HMR_7622No1: (No1) | pmet_HMR_7622 [cytosol] + 1.8227e-05 prot_Q9Y2J8 [extracellular] => L-citrulline [cytosol] + NH3 [cytosol] | several | - | PADI2 | -
HMR_7622No2: (No2) | pmet_HMR_7622 [cytosol] + 1.8227e-05 prot_Q9ULW8 [extracellular] => L-citrulline [cytosol] + NH3 [cytosol] | several | - | PADI3 | -
HMR_7622No3: (No3) | pmet_HMR_7622 [cytosol] + 1.8227e-05 prot_Q9ULC6 [extracellular] => L-citrulline [cytosol] + NH3 [cytosol] | several | - | PADI1 | -
HMR_7622No4: (No4) | pmet_HMR_7622 [cytosol] + 1.8227e-05 prot_Q9UM07 [extracellular] => L-citrulline [cytosol] + NH3 [cytosol] | several | - | PADI4 | -
HMR_7626No1: (No1) | H2O [cytosol] + N(omega)-(ADP-D-ribosyl)-L-arginine [cytosol] + 0.00013228 prot_P54922 [extracellular] => ADP-ribose [cytosol] + arginine [cytosol] | several | - | ADPRH | -
HMR_7621 | arginine => L-arginine + H+ + H2O | cytosol | - | - | -
arm_HMR_7617: (arm) | L-tyrosine + ATP => pmet_HMR_7617 | cytosol | - | FGR or MATK or DYRK4 or BTK or FYN or CLK1 or INSRR or MUSK or MAP2K3 or FLT4 or EPHA3 or ROS1 or STYK1 or TNK2 or LTK or ERBB3 or MAP2K4 or TIE1 or FGFR2 or FGFR3 or TESK2 or EPHA8 or TXK or MAP2K7 or FGFR1 or EPHA6 or TYRO3 or JAK2 or ABL1 or PTK6 or HCK or BMX or FLT1 or CSK or DYRK1B or TYK2 or JAK3 or MET or EPHB6 or TESK1 or MAP2K6 or FRK or PTK7 or TTK or CLK4 or ITK or PDGFRB or ZAP70 or EPHA4 or TEK or PTK2B or FLT3 or SRMS or MAP2K2 or DYRK2 or KDR or EPHB2 or PDGFRA or EPHA7 or TEC or BLK or MAP2K5 or IGF1R or NTRK3 or ERBB2 or LMTK3 or EPHA2 or ABL2 or DYRK3 or EPHA5 or EGFR or EPHA1 or NTRK2 or FER or MERTK or EPHB1 or KIT or DYRK1A or FGFR4 or JAK1 or DDR2 or RYK or MST1R or LMTK2 or SYK or RET or AXL or SPRYD3 or PBK or MAP2K1 or ROR2 or PTK2 or ALK or INSR or PEAK1 or TNK1 or YES1 or CLK2 or ERBB4 or CLK3 or FES or CSF1R or EPHB3 or LCK or EPHA10 or ROR1 or EPHB4 or SRC or NTRK1 or DDR1 or INSL3 or LYN or PRAG1 | -
HMR_7617No1: (No1) | pmet_HMR_7617 [cytosol] + 5.0505e-06 prot_P09769 [extracellular] => tyrosine-phosphate [cytosol] + ADP [cytosol] | several | - | FGR | -
arm_HMR_7618: (arm) | tyrosine-phosphate + H2O => pmet_HMR_7618 | cytosol | - | PTPRN or PTPRU or EYA2 or PTPN3 or PTPN21 or PTPN18 or PTPN23 or CDC14A or DUSP13B or PTPRH or PTPRC or CDC14B or DUSP12 or SSH1 or PTPN4 or MTMR3 or CDKN3 or CDC25B or EYA1 or PTPRS or PTPRZ1 or DUSP3 or PTPMT1 or PTPN5 or DUSP16 or PTPN6 or PTP4A1 or EYA4 or EPM2A or DUSP22 or DNAJC6 or DUSP1 or DUSP4 or PTPRB or PTPN12 or STYXL1 or DUSP9 or PTPRE or PTPRA or DUSP26 or PTPN22 or DUSP5 or DUSP6 or SSH2 or PTPRF or DUSP10 or ACP1 or PTPN7 or DUSP11 or PTPRG or PTPRJ or DUSP15 or PTPRO or PTPN14 or PTPRK or PTPRR or PTPRD or PTPRN2 or DUSP2 or PTPDC1 or EYA3 or CDC25C or DUSP23 or DUSP19 or PTPN13 or CDC25A or DUSP7 or DUSP18 or PTPN9 or FRMPD2 or SSH3 or PTPRM or PTPN2 or PTPN11 or PTP4A2 or PTP4A3 or DUSP8 or DUSP28 or DUSP29 or DUSP21 or PTPRT or PTPN1 or STYXL2 or CHMP4A or TPTE or DUSP14 | -
HMR_7618No1: (No1) | pmet_HMR_7618 [cytosol] + 2.8607e-07 prot_Q16849 [extracellular] => L-tyrosine [cytosol] + Pi [cytosol] | several | - | PTPRN | -
HMR_7618No2: (No2) | pmet_HMR_7618 [cytosol] + 1.0767e-06 prot_Q92729 [extracellular] => L-tyrosine [cytosol] + Pi [cytosol] | several | - | PTPRU | -
HMR_7618No3: (No3) | pmet_HMR_7618 [cytosol] + 1.0767e-06 prot_O00167 [extracellular] => L-tyrosine [cytosol] + Pi [cytosol] | several | - | EYA2 | -
HMR_7618No4: (No4) | pmet_HMR_7618 [cytosol] + 1.0767e-06 prot_P26045 [extracellular] => L-tyrosine [cytosol] + Pi [cytosol] | several | - | PTPN3 | -
HMR_7618No5: (No5) | pmet_HMR_7618 [cytosol] + 1.0767e-06 prot_Q16825 [extracellular] => L-tyrosine [cytosol] + Pi [cytosol] | several | - | PTPN21 | -
HMR_7618No6: (No6) | pmet_HMR_7618 [cytosol] + 1.0767e-06 prot_Q99952 [extracellular] => L-tyrosine [cytosol] + Pi [cytosol] | several | - | PTPN18 | -
HMR_7618No7: (No7) | pmet_HMR_7618 [cytosol] + 1.0767e-06 prot_Q9H3S7 [extracellular] => L-tyrosine [cytosol] + Pi [cytosol] | several | - | PTPN23 | -
HMR_7618No8: (No8) | pmet_HMR_7618 [cytosol] + 1.0767e-06 prot_Q9UNH5 [extracellular] => L-tyrosine [cytosol] + Pi [cytosol] | several | - | CDC14A | -
HMR_7618No9: (No9) | pmet_HMR_7618 [cytosol] + 1.0767e-06 prot_Q6B8I1 [extracellular] => L-tyrosine [cytosol] + Pi [cytosol] | several | - | DUSP13B | -
HMR_7618No10: (No10) | pmet_HMR_7618 [cytosol] + 1.0767e-06 prot_Q9HD43 [extracellular] => L-tyrosine [cytosol] + Pi [cytosol] | several | - | PTPRH | -
HMR_7618No11: (No11) | pmet_HMR_7618 [cytosol] + 1.0767e-06 prot_P08575 [extracellular] => L-tyrosine [cytosol] + Pi [cytosol] | several | - | PTPRC | -
HMR_7618No12: (No12) | pmet_HMR_7618 [cytosol] + 1.0767e-06 prot_O60729 [extracellular] => L-tyrosine [cytosol] + Pi [cytosol] | several | - | CDC14B | -
HMR_7618No13: (No13) | pmet_HMR_7618 [cytosol] + 1.0767e-06 prot_Q9UNI6 [extracellular] => L-tyrosine [cytosol] + Pi [cytosol] | several | - | DUSP12 | -
HMR_7618No14: (No14) | pmet_HMR_7618 [cytosol] + 1.0767e-06 prot_Q8WYL5 [extracellular] => L-tyrosine [cytosol] + Pi [cytosol] | several | - | SSH1 | -
HMR_7618No15: (No15) | pmet_HMR_7618 [cytosol] + 1.0767e-06 prot_P29074 [extracellular] => L-tyrosine [cytosol] + Pi [cytosol] | several | - | PTPN4 | -
HMR_7618No16: (No16) | pmet_HMR_7618 [cytosol] + 2.8607e-07 prot_Q13615 [extracellular] => L-tyrosine [cytosol] + Pi [cytosol] | several | - | MTMR3 | -
HMR_7618No17: (No17) | pmet_HMR_7618 [cytosol] + 1.0767e-06 prot_Q16667 [extracellular] => L-tyrosine [cytosol] + Pi [cytosol] | several | - | CDKN3 | -
HMR_7618No18: (No18) | pmet_HMR_7618 [cytosol] + 1.0767e-06 prot_P30305 [extracellular] => L-tyrosine [cytosol] + Pi [cytosol] | several | - | CDC25B | -
HMR_7618No19: (No19) | pmet_HMR_7618 [cytosol] + 1.0767e-06 prot_Q99502 [extracellular] => L-tyrosine [cytosol] + Pi [cytosol] | several | - | EYA1 | -
HMR_7618No20: (No20) | pmet_HMR_7618 [cytosol] + 1.0767e-06 prot_Q13332 [extracellular] => L-tyrosine [cytosol] + Pi [cytosol] | several | - | PTPRS | -
HMR_7618No21: (No21) | pmet_HMR_7618 [cytosol] + 1.0767e-06 prot_P23471 [extracellular] => L-tyrosine [cytosol] + Pi [cytosol] | several | - | PTPRZ1 | -
HMR_7618No22: (No22) | pmet_HMR_7618 [cytosol] + 1.0767e-06 prot_P51452 [extracellular] => L-tyrosine [cytosol] + Pi [cytosol] | several | - | DUSP3 | -
HMR_7618No23: (No23) | pmet_HMR_7618 [cytosol] + 1.0767e-06 prot_Q8WUK0 [extracellular] => L-tyrosine [cytosol] + Pi [cytosol] | several | - | PTPMT1 | -
HMR_7618No24: (No24) | pmet_HMR_7618 [cytosol] + 1.0767e-06 prot_P54829 [extracellular] => L-tyrosine [cytosol] + Pi [cytosol] | several | - | PTPN5 | -
HMR_7618No25: (No25) | pmet_HMR_7618 [cytosol] + 1.0767e-06 prot_Q9BY84 [extracellular] => L-tyrosine [cytosol] + Pi [cytosol] | several | - | DUSP16 | -
HMR_7618No26: (No26) | pmet_HMR_7618 [cytosol] + 1.0767e-06 prot_P29350 [extracellular] => L-tyrosine [cytosol] + Pi [cytosol] | several | - | PTPN6 | -
HMR_7618No27: (No27) | pmet_HMR_7618 [cytosol] + 1.0767e-06 prot_Q93096 [extracellular] => L-tyrosine [cytosol] + Pi [cytosol] | several | - | PTP4A1 | -
HMR_7618No28: (No28) | pmet_HMR_7618 [cytosol] + 1.0767e-06 prot_O95677 [extracellular] => L-tyrosine [cytosol] + Pi [cytosol] | several | - | EYA4 | -
HMR_7618No29: (No29) | pmet_HMR_7618 [cytosol] + 2.8607e-07 prot_O95278 [extracellular] => L-tyrosine [cytosol] + Pi [cytosol] | several | - | EPM2A | -
HMR_7618No30: (No30) | pmet_HMR_7618 [cytosol] + 1.0767e-06 prot_Q9NRW4 [extracellular] => L-tyrosine [cytosol] + Pi [cytosol] | several | - | DUSP22 | -
HMR_7618No31: (No31) | pmet_HMR_7618 [cytosol] + 1.0767e-06 prot_O75061 [extracellular] => L-tyrosine [cytosol] + Pi [cytosol] | several | - | DNAJC6 | -
HMR_7618No32: (No32) | pmet_HMR_7618 [cytosol] + 1.0767e-06 prot_P28562 [extracellular] => L-tyrosine [cytosol] + Pi [cytosol] | several | - | DUSP1 | -
HMR_7618No33: (No33) | pmet_HMR_7618 [cytosol] + 1.0767e-06 prot_Q13115 [extracellular] => L-tyrosine [cytosol] + Pi [cytosol] | several | - | DUSP4 | -
HMR_7618No34: (No34) | pmet_HMR_7618 [cytosol] + 1.0767e-06 prot_P23467 [extracellular] => L-tyrosine [cytosol] + Pi [cytosol] | several | - | PTPRB | -
HMR_7618No35: (No35) | pmet_HMR_7618 [cytosol] + 1.0767e-06 prot_Q05209 [extracellular] => L-tyrosine [cytosol] + Pi [cytosol] | several | - | PTPN12 | -
HMR_7618No36: (No36) | pmet_HMR_7618 [cytosol] + 2.8607e-07 prot_Q9Y6J8 [extracellular] => L-tyrosine [cytosol] + Pi [cytosol] | several | - | STYXL1 | -
HMR_7618No37: (No37) | pmet_HMR_7618 [cytosol] + 1.0767e-06 prot_Q99956 [extracellular] => L-tyrosine [cytosol] + Pi [cytosol] | several | - | DUSP9 | -
HMR_7618No38: (No38) | pmet_HMR_7618 [cytosol] + 1.0767e-06 prot_P23469 [extracellular] => L-tyrosine [cytosol] + Pi [cytosol] | several | - | PTPRE | -
HMR_7618No39: (No39) | pmet_HMR_7618 [cytosol] + 1.0767e-06 prot_P18433 [extracellular] => L-tyrosine [cytosol] + Pi [cytosol] | several | - | PTPRA | -
HMR_7618No40: (No40) | pmet_HMR_7618 [cytosol] + 1.0767e-06 prot_Q9BV47 [extracellular] => L-tyrosine [cytosol] + Pi [cytosol] | several | - | DUSP26 | -
HMR_7618No41: (No41) | pmet_HMR_7618 [cytosol] + 1.0767e-06 prot_Q9Y2R2 [extracellular] => L-tyrosine [cytosol] + Pi [cytosol] | several | - | PTPN22 | -
HMR_7618No42: (No42) | pmet_HMR_7618 [cytosol] + 1.0767e-06 prot_Q16690 [extracellular] => L-tyrosine [cytosol] + Pi [cytosol] | several | - | DUSP5 | -
HMR_7618No43: (No43) | pmet_HMR_7618 [cytosol] + 1.0767e-06 prot_Q16828 [extracellular] => L-tyrosine [cytosol] + Pi [cytosol] | several | - | DUSP6 | -
HMR_7618No44: (No44) | pmet_HMR_7618 [cytosol] + 1.0767e-06 prot_Q76I76 [extracellular] => L-tyrosine [cytosol] + Pi [cytosol] | several | - | SSH2 | -
HMR_7618No45: (No45) | pmet_HMR_7618 [cytosol] + 1.0767e-06 prot_P10586 [extracellular] => L-tyrosine [cytosol] + Pi [cytosol] | several | - | PTPRF | -
HMR_7618No46: (No46) | pmet_HMR_7618 [cytosol] + 1.0767e-06 prot_Q9Y6W6 [extracellular] => L-tyrosine [cytosol] + Pi [cytosol] | several | - | DUSP10 | -
HMR_7618No47: (No47) | pmet_HMR_7618 [cytosol] + 1.0767e-06 prot_P24666 [extracellular] => L-tyrosine [cytosol] + Pi [cytosol] | several | - | ACP1 | -
HMR_7618No48: (No48) | pmet_HMR_7618 [cytosol] + 1.0767e-06 prot_P35236 [extracellular] => L-tyrosine [cytosol] + Pi [cytosol] | several | - | PTPN7 | -
HMR_7618No49: (No49) | pmet_HMR_7618 [cytosol] + 2.8607e-07 prot_O75319 [extracellular] => L-tyrosine [cytosol] + Pi [cytosol] | several | - | DUSP11 | -
HMR_7618No50: (No50) | pmet_HMR_7618 [cytosol] + 1.0767e-06 prot_P23470 [extracellular] => L-tyrosine [cytosol] + Pi [cytosol] | several | - | PTPRG | -
HMR_7617No2: (No2) | pmet_HMR_7617 [cytosol] + 5.0505e-06 prot_P42679 [extracellular] => tyrosine-phosphate [cytosol] + ADP [cytosol] | several | - | MATK | -
HMR_7617No3: (No3) | pmet_HMR_7617 [cytosol] + 5.291e-05 prot_Q9NR20 [extracellular] => tyrosine-phosphate [cytosol] + ADP [cytosol] | several | - | DYRK4 | -
HMR_7617No4: (No4) | pmet_HMR_7617 [cytosol] + 5.0505e-06 prot_Q06187 [extracellular] => tyrosine-phosphate [cytosol] + ADP [cytosol] | several | - | BTK | -
HMR_7617No5: (No5) | pmet_HMR_7617 [cytosol] + 5.0505e-06 prot_P06241 [extracellular] => tyrosine-phosphate [cytosol] + ADP [cytosol] | several | - | FYN | -
HMR_7617No6: (No6) | pmet_HMR_7617 [cytosol] + 5.291e-05 prot_P49759 [extracellular] => tyrosine-phosphate [cytosol] + ADP [cytosol] | several | - | CLK1 | -
HMR_7617No7: (No7) | pmet_HMR_7617 [cytosol] + 5.0505e-06 prot_P14616 [extracellular] => tyrosine-phosphate [cytosol] + ADP [cytosol] | several | - | INSRR | -
HMR_7617No8: (No8) | pmet_HMR_7617 [cytosol] + 5.0505e-06 prot_O15146 [extracellular] => tyrosine-phosphate [cytosol] + ADP [cytosol] | several | - | MUSK | -
HMR_7617No9: (No9) | pmet_HMR_7617 [cytosol] + 0.003268 prot_P46734 [extracellular] => tyrosine-phosphate [cytosol] + ADP [cytosol] | several | - | MAP2K3 | -
HMR_7617No10: (No10) | pmet_HMR_7617 [cytosol] + 5.0505e-06 prot_P35916 [extracellular] => tyrosine-phosphate [cytosol] + ADP [cytosol] | several | - | FLT4 | -
HMR_7617No11: (No11) | pmet_HMR_7617 [cytosol] + 5.0505e-06 prot_P29320 [extracellular] => tyrosine-phosphate [cytosol] + ADP [cytosol] | several | - | EPHA3 | -
HMR_7617No12: (No12) | pmet_HMR_7617 [cytosol] + 5.0505e-06 prot_P08922 [extracellular] => tyrosine-phosphate [cytosol] + ADP [cytosol] | several | - | ROS1 | -
HMR_7617No13: (No13) | pmet_HMR_7617 [cytosol] + 5.0505e-06 prot_Q6J9G0 [extracellular] => tyrosine-phosphate [cytosol] + ADP [cytosol] | several | - | STYK1 | -
HMR_7617No14: (No14) | pmet_HMR_7617 [cytosol] + 5.0505e-06 prot_Q07912 [extracellular] => tyrosine-phosphate [cytosol] + ADP [cytosol] | several | - | TNK2 | -
HMR_7617No15: (No15) | pmet_HMR_7617 [cytosol] + 5.0505e-06 prot_P29376 [extracellular] => tyrosine-phosphate [cytosol] + ADP [cytosol] | several | - | LTK | -
HMR_7617No16: (No16) | pmet_HMR_7617 [cytosol] + 5.0505e-06 prot_P21860 [extracellular] => tyrosine-phosphate [cytosol] + ADP [cytosol] | several | - | ERBB3 | -
HMR_7617No17: (No17) | pmet_HMR_7617 [cytosol] + 0.003268 prot_P45985 [extracellular] => tyrosine-phosphate [cytosol] + ADP [cytosol] | several | - | MAP2K4 | -
HMR_7617No18: (No18) | pmet_HMR_7617 [cytosol] + 5.0505e-06 prot_P35590 [extracellular] => tyrosine-phosphate [cytosol] + ADP [cytosol] | several | - | TIE1 | -
HMR_7617No19: (No19) | pmet_HMR_7617 [cytosol] + 5.0505e-06 prot_P21802 [extracellular] => tyrosine-phosphate [cytosol] + ADP [cytosol] | several | - | FGFR2 | -
HMR_7617No20: (No20) | pmet_HMR_7617 [cytosol] + 5.0505e-06 prot_P22607 [extracellular] => tyrosine-phosphate [cytosol] + ADP [cytosol] | several | - | FGFR3 | -
HMR_7617No21: (No21) | pmet_HMR_7617 [cytosol] + 5.291e-05 prot_Q96S53 [extracellular] => tyrosine-phosphate [cytosol] + ADP [cytosol] | several | - | TESK2 | -
HMR_7617No22: (No22) | pmet_HMR_7617 [cytosol] + 5.0505e-06 prot_P29322 [extracellular] => tyrosine-phosphate [cytosol] + ADP [cytosol] | several | - | EPHA8 | -
HMR_7617No23: (No23) | pmet_HMR_7617 [cytosol] + 5.0505e-06 prot_P42681 [extracellular] => tyrosine-phosphate [cytosol] + ADP [cytosol] | several | - | TXK | -
HMR_7617No24: (No24) | pmet_HMR_7617 [cytosol] + 0.003268 prot_O14733 [extracellular] => tyrosine-phosphate [cytosol] + ADP [cytosol] | several | - | MAP2K7 | -
HMR_7617No25: (No25) | pmet_HMR_7617 [cytosol] + 5.0505e-06 prot_P11362 [extracellular] => tyrosine-phosphate [cytosol] + ADP [cytosol] | several | - | FGFR1 | -
HMR_7617No26: (No26) | pmet_HMR_7617 [cytosol] + 5.0505e-06 prot_Q9UF33 [extracellular] => tyrosine-phosphate [cytosol] + ADP [cytosol] | several | - | EPHA6 | -
HMR_7617No27: (No27) | pmet_HMR_7617 [cytosol] + 5.0505e-06 prot_Q06418 [extracellular] => tyrosine-phosphate [cytosol] + ADP [cytosol] | several | - | TYRO3 | -
HMR_7617No28: (No28) | pmet_HMR_7617 [cytosol] + 5.0505e-06 prot_O60674 [extracellular] => tyrosine-phosphate [cytosol] + ADP [cytosol] | several | - | JAK2 | -
HMR_7617No29: (No29) | pmet_HMR_7617 [cytosol] + 5.0505e-06 prot_P00519 [extracellular] => tyrosine-phosphate [cytosol] + ADP [cytosol] | several | - | ABL1 | -
HMR_7617No30: (No30) | pmet_HMR_7617 [cytosol] + 5.0505e-06 prot_Q13882 [extracellular] => tyrosine-phosphate [cytosol] + ADP [cytosol] | several | - | PTK6 | -
HMR_7617No31: (No31) | pmet_HMR_7617 [cytosol] + 5.0505e-06 prot_P08631 [extracellular] => tyrosine-phosphate [cytosol] + ADP [cytosol] | several | - | HCK | -
HMR_7617No32: (No32) | pmet_HMR_7617 [cytosol] + 5.0505e-06 prot_P51813 [extracellular] => tyrosine-phosphate [cytosol] + ADP [cytosol] | several | - | BMX | -
HMR_7617No33: (No33) | pmet_HMR_7617 [cytosol] + 5.0505e-06 prot_P17948 [extracellular] => tyrosine-phosphate [cytosol] + ADP [cytosol] | several | - | FLT1 | -
HMR_7617No34: (No34) | pmet_HMR_7617 [cytosol] + 5.0505e-06 prot_P41240 [extracellular] => tyrosine-phosphate [cytosol] + ADP [cytosol] | several | - | CSK | -
HMR_7617No35: (No35) | pmet_HMR_7617 [cytosol] + 5.291e-05 prot_Q9Y463 [extracellular] => tyrosine-phosphate [cytosol] + ADP [cytosol] | several | - | DYRK1B | -
HMR_7617No36: (No36) | pmet_HMR_7617 [cytosol] + 5.0505e-06 prot_P29597 [extracellular] => tyrosine-phosphate [cytosol] + ADP [cytosol] | several | - | TYK2 | -
HMR_7617No37: (No37) | pmet_HMR_7617 [cytosol] + 5.0505e-06 prot_P52333 [extracellular] => tyrosine-phosphate [cytosol] + ADP [cytosol] | several | - | JAK3 | -
HMR_7617No38: (No38) | pmet_HMR_7617 [cytosol] + 5.0505e-06 prot_P08581 [extracellular] => tyrosine-phosphate [cytosol] + ADP [cytosol] | several | - | MET | -
HMR_7617No39: (No39) | pmet_HMR_7617 [cytosol] + 5.291e-05 prot_Q15569 [extracellular] => tyrosine-phosphate [cytosol] + ADP [cytosol] | several | - | TESK1 | -
HMR_7617No40: (No40) | pmet_HMR_7617 [cytosol] + 0.003268 prot_P52564 [extracellular] => tyrosine-phosphate [cytosol] + ADP [cytosol] | several | - | MAP2K6 | -
HMR_7617No41: (No41) | pmet_HMR_7617 [cytosol] + 5.0505e-06 prot_P42685 [extracellular] => tyrosine-phosphate [cytosol] + ADP [cytosol] | several | - | FRK | -
HMR_7617No42: (No42) | pmet_HMR_7617 [cytosol] + 5.0505e-06 prot_Q13308 [extracellular] => tyrosine-phosphate [cytosol] + ADP [cytosol] | several | - | PTK7 | -
HMR_7617No43: (No43) | pmet_HMR_7617 [cytosol] + 5.291e-05 prot_P33981 [extracellular] => tyrosine-phosphate [cytosol] + ADP [cytosol] | several | - | TTK | -
HMR_7617No44: (No44) | pmet_HMR_7617 [cytosol] + 5.291e-05 prot_Q9HAZ1 [extracellular] => tyrosine-phosphate [cytosol] + ADP [cytosol] | several | - | CLK4 | -
HMR_7617No45: (No45) | pmet_HMR_7617 [cytosol] + 5.0505e-06 prot_Q08881 [extracellular] => tyrosine-phosphate [cytosol] + ADP [cytosol] | several | - | ITK | -
HMR_7617No46: (No46) | pmet_HMR_7617 [cytosol] + 5.0505e-06 prot_P09619 [extracellular] => tyrosine-phosphate [cytosol] + ADP [cytosol] | several | - | PDGFRB | -
HMR_7617No47: (No47) | pmet_HMR_7617 [cytosol] + 5.0505e-06 prot_P43403 [extracellular] => tyrosine-phosphate [cytosol] + ADP [cytosol] | several | - | ZAP70 | -
HMR_7617No48: (No48) | pmet_HMR_7617 [cytosol] + 5.0505e-06 prot_P54764 [extracellular] => tyrosine-phosphate [cytosol] + ADP [cytosol] | several | - | EPHA4 | -
HMR_7617No49: (No49) | pmet_HMR_7617 [cytosol] + 5.0505e-06 prot_Q02763 [extracellular] => tyrosine-phosphate [cytosol] + ADP [cytosol] | several | - | TEK | -
HMR_7617No50: (No50) | pmet_HMR_7617 [cytosol] + 5.0505e-06 prot_Q14289 [extracellular] => tyrosine-phosphate [cytosol] + ADP [cytosol] | several | - | PTK2B | -
HMR_7617No51: (No51) | pmet_HMR_7617 [cytosol] + 5.0505e-06 prot_P36888 [extracellular] => tyrosine-phosphate [cytosol] + ADP [cytosol] | several | - | FLT3 | -
HMR_7617No52: (No52) | pmet_HMR_7617 [cytosol] + 5.0505e-06 prot_Q9H3Y6 [extracellular] => tyrosine-phosphate [cytosol] + ADP [cytosol] | several | - | SRMS | -
HMR_7617No53: (No53) | pmet_HMR_7617 [cytosol] + 0.003268 prot_P36507 [extracellular] => tyrosine-phosphate [cytosol] + ADP [cytosol] | several | - | MAP2K2 | -
HMR_7617No54: (No54) | pmet_HMR_7617 [cytosol] + 5.291e-05 prot_Q92630 [extracellular] => tyrosine-phosphate [cytosol] + ADP [cytosol] | several | - | DYRK2 | -
HMR_7617No55: (No55) | pmet_HMR_7617 [cytosol] + 5.0505e-06 prot_P35968 [extracellular] => tyrosine-phosphate [cytosol] + ADP [cytosol] | several | - | KDR | -
HMR_7617No56: (No56) | pmet_HMR_7617 [cytosol] + 5.0505e-06 prot_P29323 [extracellular] => tyrosine-phosphate [cytosol] + ADP [cytosol] | several | - | EPHB2 | -
HMR_7617No57: (No57) | pmet_HMR_7617 [cytosol] + 5.0505e-06 prot_P16234 [extracellular] => tyrosine-phosphate [cytosol] + ADP [cytosol] | several | - | PDGFRA | -
HMR_7617No58: (No58) | pmet_HMR_7617 [cytosol] + 5.0505e-06 prot_Q15375 [extracellular] => tyrosine-phosphate [cytosol] + ADP [cytosol] | several | - | EPHA7 | -
HMR_7617No59: (No59) | pmet_HMR_7617 [cytosol] + 5.0505e-06 prot_P42680 [extracellular] => tyrosine-phosphate [cytosol] + ADP [cytosol] | several | - | TEC | -
HMR_7617No60: (No60) | pmet_HMR_7617 [cytosol] + 5.0505e-06 prot_P51451 [extracellular] => tyrosine-phosphate [cytosol] + ADP [cytosol] | several | - | BLK | -
HMR_7617No61: (No61) | pmet_HMR_7617 [cytosol] + 0.003268 prot_Q13163 [extracellular] => tyrosine-phosphate [cytosol] + ADP [cytosol] | several | - | MAP2K5 | -
HMR_7617No62: (No62) | pmet_HMR_7617 [cytosol] + 5.0505e-06 prot_P08069 [extracellular] => tyrosine-phosphate [cytosol] + ADP [cytosol] | several | - | IGF1R | -
HMR_7617No63: (No63) | pmet_HMR_7617 [cytosol] + 5.0505e-06 prot_Q16288 [extracellular] => tyrosine-phosphate [cytosol] + ADP [cytosol] | several | - | NTRK3 | -
HMR_7617No64: (No64) | pmet_HMR_7617 [cytosol] + 5.0505e-06 prot_P04626 [extracellular] => tyrosine-phosphate [cytosol] + ADP [cytosol] | several | - | ERBB2 | -
HMR_7617No65: (No65) | pmet_HMR_7617 [cytosol] + 1.7361 prot_Q96Q04 [extracellular] => tyrosine-phosphate [cytosol] + ADP [cytosol] | several | - | LMTK3 | -
HMR_7617No66: (No66) | pmet_HMR_7617 [cytosol] + 5.0505e-06 prot_P29317 [extracellular] => tyrosine-phosphate [cytosol] + ADP [cytosol] | several | - | EPHA2 | -
HMR_7617No67: (No67) | pmet_HMR_7617 [cytosol] + 5.0505e-06 prot_P42684 [extracellular] => tyrosine-phosphate [cytosol] + ADP [cytosol] | several | - | ABL2 | -
HMR_7617No68: (No68) | pmet_HMR_7617 [cytosol] + 5.291e-05 prot_O43781 [extracellular] => tyrosine-phosphate [cytosol] + ADP [cytosol] | several | - | DYRK3 | -
HMR_7617No69: (No69) | pmet_HMR_7617 [cytosol] + 5.0505e-06 prot_P54756 [extracellular] => tyrosine-phosphate [cytosol] + ADP [cytosol] | several | - | EPHA5 | -
HMR_7617No70: (No70) | pmet_HMR_7617 [cytosol] + 5.0505e-06 prot_P00533 [extracellular] => tyrosine-phosphate [cytosol] + ADP [cytosol] | several | - | EGFR | -
HMR_7617No71: (No71) | pmet_HMR_7617 [cytosol] + 5.0505e-06 prot_P21709 [extracellular] => tyrosine-phosphate [cytosol] + ADP [cytosol] | several | - | EPHA1 | -
HMR_7617No72: (No72) | pmet_HMR_7617 [cytosol] + 5.0505e-06 prot_Q16620 [extracellular] => tyrosine-phosphate [cytosol] + ADP [cytosol] | several | - | NTRK2 | -
HMR_7617No73: (No73) | pmet_HMR_7617 [cytosol] + 5.0505e-06 prot_P16591 [extracellular] => tyrosine-phosphate [cytosol] + ADP [cytosol] | several | - | FER | -
HMR_7617No74: (No74) | pmet_HMR_7617 [cytosol] + 5.0505e-06 prot_Q12866 [extracellular] => tyrosine-phosphate [cytosol] + ADP [cytosol] | several | - | MERTK | -
HMR_7617No75: (No75) | pmet_HMR_7617 [cytosol] + 5.0505e-06 prot_P54762 [extracellular] => tyrosine-phosphate [cytosol] + ADP [cytosol] | several | - | EPHB1 | -
HMR_7617No76: (No76) | pmet_HMR_7617 [cytosol] + 5.0505e-06 prot_P10721 [extracellular] => tyrosine-phosphate [cytosol] + ADP [cytosol] | several | - | KIT | -
HMR_7617No77: (No77) | pmet_HMR_7617 [cytosol] + 5.291e-05 prot_Q13627 [extracellular] => tyrosine-phosphate [cytosol] + ADP [cytosol] | several | - | DYRK1A | -
HMR_7617No78: (No78) | pmet_HMR_7617 [cytosol] + 5.0505e-06 prot_P22455 [extracellular] => tyrosine-phosphate [cytosol] + ADP [cytosol] | several | - | FGFR4 | -
HMR_7617No79: (No79) | pmet_HMR_7617 [cytosol] + 5.0505e-06 prot_P23458 [extracellular] => tyrosine-phosphate [cytosol] + ADP [cytosol] | several | - | JAK1 | -
HMR_7617No80: (No80) | pmet_HMR_7617 [cytosol] + 5.0505e-06 prot_Q16832 [extracellular] => tyrosine-phosphate [cytosol] + ADP [cytosol] | several | - | DDR2 | -
HMR_7617No81: (No81) | pmet_HMR_7617 [cytosol] + 5.0505e-06 prot_P34925 [extracellular] => tyrosine-phosphate [cytosol] + ADP [cytosol] | several | - | RYK | -
HMR_7617No82: (No82) | pmet_HMR_7617 [cytosol] + 5.0505e-06 prot_Q04912 [extracellular] => tyrosine-phosphate [cytosol] + ADP [cytosol] | several | - | MST1R | -
HMR_7617No83: (No83) | pmet_HMR_7617 [cytosol] + 1.7361 prot_Q8IWU2 [extracellular] => tyrosine-phosphate [cytosol] + ADP [cytosol] | several | - | LMTK2 | -
HMR_7617No84: (No84) | pmet_HMR_7617 [cytosol] + 5.0505e-06 prot_P43405 [extracellular] => tyrosine-phosphate [cytosol] + ADP [cytosol] | several | - | SYK | -
HMR_7617No85: (No85) | pmet_HMR_7617 [cytosol] + 5.0505e-06 prot_P07949 [extracellular] => tyrosine-phosphate [cytosol] + ADP [cytosol] | several | - | RET | -
HMR_7617No86: (No86) | pmet_HMR_7617 [cytosol] + 5.0505e-06 prot_P30530 [extracellular] => tyrosine-phosphate [cytosol] + ADP [cytosol] | several | - | AXL | -
HMR_7617No87: (No87) | pmet_HMR_7617 [cytosol] + 5.0505e-06 prot_Q8NCJ5 [extracellular] => tyrosine-phosphate [cytosol] + ADP [cytosol] | several | - | SPRYD3 | -
HMR_7617No88: (No88) | pmet_HMR_7617 [cytosol] + 0.003268 prot_Q96KB5 [extracellular] => tyrosine-phosphate [cytosol] + ADP [cytosol] | several | - | PBK | -
HMR_7617No89: (No89) | pmet_HMR_7617 [cytosol] + 0.003268 prot_Q02750 [extracellular] => tyrosine-phosphate [cytosol] + ADP [cytosol] | several | - | MAP2K1 | -
HMR_7617No90: (No90) | pmet_HMR_7617 [cytosol] + 5.0505e-06 prot_Q01974 [extracellular] => tyrosine-phosphate [cytosol] + ADP [cytosol] | several | - | ROR2 | -
HMR_7617No91: (No91) | pmet_HMR_7617 [cytosol] + 5.0505e-06 prot_Q05397 [extracellular] => tyrosine-phosphate [cytosol] + ADP [cytosol] | several | - | PTK2 | -
HMR_7617No92: (No92) | pmet_HMR_7617 [cytosol] + 5.0505e-06 prot_Q9UM73 [extracellular] => tyrosine-phosphate [cytosol] + ADP [cytosol] | several | - | ALK | -
HMR_7617No93: (No93) | pmet_HMR_7617 [cytosol] + 5.0505e-06 prot_P06213 [extracellular] => tyrosine-phosphate [cytosol] + ADP [cytosol] | several | - | INSR | -
HMR_7617No94: (No94) | pmet_HMR_7617 [cytosol] + 5.0505e-06 prot_Q9H792 [extracellular] => tyrosine-phosphate [cytosol] + ADP [cytosol] | several | - | PEAK1 | -
HMR_7617No95: (No95) | pmet_HMR_7617 [cytosol] + 5.0505e-06 prot_Q13470 [extracellular] => tyrosine-phosphate [cytosol] + ADP [cytosol] | several | - | TNK1 | -
HMR_7617No96: (No96) | pmet_HMR_7617 [cytosol] + 5.0505e-06 prot_P07947 [extracellular] => tyrosine-phosphate [cytosol] + ADP [cytosol] | several | - | YES1 | -
HMR_7617No97: (No97) | pmet_HMR_7617 [cytosol] + 5.291e-05 prot_P49760 [extracellular] => tyrosine-phosphate [cytosol] + ADP [cytosol] | several | - | CLK2 | -
HMR_7617No98: (No98) | pmet_HMR_7617 [cytosol] + 5.0505e-06 prot_Q15303 [extracellular] => tyrosine-phosphate [cytosol] + ADP [cytosol] | several | - | ERBB4 | -
HMR_7617No99: (No99) | pmet_HMR_7617 [cytosol] + 5.291e-05 prot_P49761 [extracellular] => tyrosine-phosphate [cytosol] + ADP [cytosol] | several | - | CLK3 | -
HMR_7617No100: (No100) | pmet_HMR_7617 [cytosol] + 5.0505e-06 prot_P07332 [extracellular] => tyrosine-phosphate [cytosol] + ADP [cytosol] | several | - | FES | -
HMR_7617No101: (No101) | pmet_HMR_7617 [cytosol] + 5.0505e-06 prot_P07333 [extracellular] => tyrosine-phosphate [cytosol] + ADP [cytosol] | several | - | CSF1R | -
HMR_7617No102: (No102) | pmet_HMR_7617 [cytosol] + 5.0505e-06 prot_P54753 [extracellular] => tyrosine-phosphate [cytosol] + ADP [cytosol] | several | - | EPHB3 | -
HMR_7617No103: (No103) | pmet_HMR_7617 [cytosol] + 5.0505e-06 prot_P06239 [extracellular] => tyrosine-phosphate [cytosol] + ADP [cytosol] | several | - | LCK | -
HMR_7617No104: (No104) | pmet_HMR_7617 [cytosol] + 5.0505e-06 prot_Q5JZY3 [extracellular] => tyrosine-phosphate [cytosol] + ADP [cytosol] | several | - | EPHA10 | -
HMR_7617No105: (No105) | pmet_HMR_7617 [cytosol] + 5.0505e-06 prot_Q01973 [extracellular] => tyrosine-phosphate [cytosol] + ADP [cytosol] | several | - | ROR1 | -
HMR_7617No106: (No106) | pmet_HMR_7617 [cytosol] + 5.0505e-06 prot_P54760 [extracellular] => tyrosine-phosphate [cytosol] + ADP [cytosol] | several | - | EPHB4 | -
HMR_7617No107: (No107) | pmet_HMR_7617 [cytosol] + 5.0505e-06 prot_P12931 [extracellular] => tyrosine-phosphate [cytosol] + ADP [cytosol] | several | - | SRC | -
HMR_7617No108: (No108) | pmet_HMR_7617 [cytosol] + 5.0505e-06 prot_P04629 [extracellular] => tyrosine-phosphate [cytosol] + ADP [cytosol] | several | - | NTRK1 | -
HMR_7617No109: (No109) | pmet_HMR_7617 [cytosol] + 5.0505e-06 prot_Q08345 [extracellular] => tyrosine-phosphate [cytosol] + ADP [cytosol] | several | - | DDR1 | -
HMR_7617No110: (No110) | pmet_HMR_7617 [cytosol] + 5.0505e-06 prot_P51460 [extracellular] => tyrosine-phosphate [cytosol] + ADP [cytosol] | several | - | INSL3 | -
HMR_7617No111: (No111) | pmet_HMR_7617 [cytosol] + 5.0505e-06 prot_P07948 [extracellular] => tyrosine-phosphate [cytosol] + ADP [cytosol] | several | - | LYN | -
HMR_7617No112: (No112) | pmet_HMR_7617 [cytosol] + 5.0505e-06 prot_Q86YV5 [extracellular] => tyrosine-phosphate [cytosol] + ADP [cytosol] | several | - | PRAG1 | -
HMR_7618No51: (No51) | pmet_HMR_7618 [cytosol] + 1.0767e-06 prot_Q12913 [extracellular] => L-tyrosine [cytosol] + Pi [cytosol] | several | - | PTPRJ | -
HMR_7618No52: (No52) | pmet_HMR_7618 [cytosol] + 1.0767e-06 prot_Q9H1R2 [extracellular] => L-tyrosine [cytosol] + Pi [cytosol] | several | - | DUSP15 | -
HMR_7618No53: (No53) | pmet_HMR_7618 [cytosol] + 1.0767e-06 prot_Q16827 [extracellular] => L-tyrosine [cytosol] + Pi [cytosol] | several | - | PTPRO | -
HMR_7618No54: (No54) | pmet_HMR_7618 [cytosol] + 1.0767e-06 prot_Q15678 [extracellular] => L-tyrosine [cytosol] + Pi [cytosol] | several | - | PTPN14 | -
HMR_7618No55: (No55) | pmet_HMR_7618 [cytosol] + 1.0767e-06 prot_Q15262 [extracellular] => L-tyrosine [cytosol] + Pi [cytosol] | several | - | PTPRK | -
HMR_7618No56: (No56) | pmet_HMR_7618 [cytosol] + 1.0767e-06 prot_Q15256 [extracellular] => L-tyrosine [cytosol] + Pi [cytosol] | several | - | PTPRR | -
HMR_7618No57: (No57) | pmet_HMR_7618 [cytosol] + 1.0767e-06 prot_P23468 [extracellular] => L-tyrosine [cytosol] + Pi [cytosol] | several | - | PTPRD | -
HMR_7618No58: (No58) | pmet_HMR_7618 [cytosol] + 2.8607e-07 prot_Q92932 [extracellular] => L-tyrosine [cytosol] + Pi [cytosol] | several | - | PTPRN2 | -
HMR_7618No59: (No59) | pmet_HMR_7618 [cytosol] + 1.0767e-06 prot_Q05923 [extracellular] => L-tyrosine [cytosol] + Pi [cytosol] | several | - | DUSP2 | -
HMR_7618No60: (No60) | pmet_HMR_7618 [cytosol] + 2.8607e-07 prot_A2A3K4 [extracellular] => L-tyrosine [cytosol] + Pi [cytosol] | several | - | PTPDC1 | -
HMR_7618No61: (No61) | pmet_HMR_7618 [cytosol] + 1.0767e-06 prot_Q99504 [extracellular] => L-tyrosine [cytosol] + Pi [cytosol] | several | - | EYA3 | -
HMR_7618No62: (No62) | pmet_HMR_7618 [cytosol] + 1.0767e-06 prot_P30307 [extracellular] => L-tyrosine [cytosol] + Pi [cytosol] | several | - | CDC25C | -
HMR_7618No63: (No63) | pmet_HMR_7618 [cytosol] + 1.0767e-06 prot_Q9BVJ7 [extracellular] => L-tyrosine [cytosol] + Pi [cytosol] | several | - | DUSP23 | -
HMR_7618No64: (No64) | pmet_HMR_7618 [cytosol] + 1.0767e-06 prot_Q8WTR2 [extracellular] => L-tyrosine [cytosol] + Pi [cytosol] | several | - | DUSP19 | -
HMR_7618No65: (No65) | pmet_HMR_7618 [cytosol] + 1.0767e-06 prot_Q12923 [extracellular] => L-tyrosine [cytosol] + Pi [cytosol] | several | - | PTPN13 | -
HMR_7618No66: (No66) | pmet_HMR_7618 [cytosol] + 1.0767e-06 prot_P30304 [extracellular] => L-tyrosine [cytosol] + Pi [cytosol] | several | - | CDC25A | -
HMR_7618No67: (No67) | pmet_HMR_7618 [cytosol] + 1.0767e-06 prot_Q16829 [extracellular] => L-tyrosine [cytosol] + Pi [cytosol] | several | - | DUSP7 | -
HMR_7618No68: (No68) | pmet_HMR_7618 [cytosol] + 1.0767e-06 prot_Q8NEJ0 [extracellular] => L-tyrosine [cytosol] + Pi [cytosol] | several | - | DUSP18 | -
HMR_7618No69: (No69) | pmet_HMR_7618 [cytosol] + 1.0767e-06 prot_P43378 [extracellular] => L-tyrosine [cytosol] + Pi [cytosol] | several | - | PTPN9 | -
HMR_7618No70: (No70) | pmet_HMR_7618 [cytosol] + 2.8607e-07 prot_Q68DX3 [extracellular] => L-tyrosine [cytosol] + Pi [cytosol] | several | - | FRMPD2 | -
HMR_7618No71: (No71) | pmet_HMR_7618 [cytosol] + 1.0767e-06 prot_Q8TE77 [extracellular] => L-tyrosine [cytosol] + Pi [cytosol] | several | - | SSH3 | -
HMR_7618No72: (No72) | pmet_HMR_7618 [cytosol] + 1.0767e-06 prot_P28827 [extracellular] => L-tyrosine [cytosol] + Pi [cytosol] | several | - | PTPRM | -
HMR_7618No73: (No73) | pmet_HMR_7618 [cytosol] + 1.0767e-06 prot_P17706 [extracellular] => L-tyrosine [cytosol] + Pi [cytosol] | several | - | PTPN2 | -
HMR_7618No74: (No74) | pmet_HMR_7618 [cytosol] + 1.0767e-06 prot_Q06124 [extracellular] => L-tyrosine [cytosol] + Pi [cytosol] | several | - | PTPN11 | -
HMR_7618No75: (No75) | pmet_HMR_7618 [cytosol] + 1.0767e-06 prot_Q12974 [extracellular] => L-tyrosine [cytosol] + Pi [cytosol] | several | - | PTP4A2 | -
HMR_7618No76: (No76) | pmet_HMR_7618 [cytosol] + 1.0767e-06 prot_O75365 [extracellular] => L-tyrosine [cytosol] + Pi [cytosol] | several | - | PTP4A3 | -
HMR_7618No77: (No77) | pmet_HMR_7618 [cytosol] + 1.0767e-06 prot_Q13202 [extracellular] => L-tyrosine [cytosol] + Pi [cytosol] | several | - | DUSP8 | -
HMR_7618No78: (No78) | pmet_HMR_7618 [cytosol] + 1.0767e-06 prot_Q4G0W2 [extracellular] => L-tyrosine [cytosol] + Pi [cytosol] | several | - | DUSP28 | -
HMR_7618No79: (No79) | pmet_HMR_7618 [cytosol] + 1.0767e-06 prot_Q68J44 [extracellular] => L-tyrosine [cytosol] + Pi [cytosol] | several | - | DUSP29 | -
HMR_7618No80: (No80) | pmet_HMR_7618 [cytosol] + 1.0767e-06 prot_Q9H596 [extracellular] => L-tyrosine [cytosol] + Pi [cytosol] | several | - | DUSP21 | -
HMR_7618No81: (No81) | pmet_HMR_7618 [cytosol] + 1.0767e-06 prot_O14522 [extracellular] => L-tyrosine [cytosol] + Pi [cytosol] | several | - | PTPRT | -
HMR_7618No82: (No82) | pmet_HMR_7618 [cytosol] + 1.0767e-06 prot_P18031 [extracellular] => L-tyrosine [cytosol] + Pi [cytosol] | several | - | PTPN1 | -
HMR_7618No83: (No83) | pmet_HMR_7618 [cytosol] + 2.8607e-07 prot_Q5VZP5 [extracellular] => L-tyrosine [cytosol] + Pi [cytosol] | several | - | STYXL2 | -
HMR_7618No84: (No84) | pmet_HMR_7618 [cytosol] + 2.8607e-07 prot_Q9BY43 [extracellular] => L-tyrosine [cytosol] + Pi [cytosol] | several | - | CHMP4A | -
HMR_7618No85: (No85) | pmet_HMR_7618 [cytosol] + 1.0767e-06 prot_P56180 [extracellular] => L-tyrosine [cytosol] + Pi [cytosol] | several | - | TPTE | -